purine ribonucleosides degradation in an organism or community that the file does not name
Subsystem of Mergem of  translated to metanetx (mergem v1.1.0) (natJimenez/eukaryo_methods), a genome-scale metabolic model of an organism or community that the file does not name. It holds 6 reactions and 13 genes.

1. adenosine deaminase
   adenosine + H2O + H+ → inosine + ammonium  (cytosol)
   Genes: gp_EGV__NINE____SEVEN____TWO____ONE____SIX______FOUR____SIX______ONE__ or gp_EGW__ONE____TWO____NINE____SEVEN____SIX______FOUR____SIX______ONE__ or gp_EGV__NINE____EIGHT____ONE____ONE____ZERO______FOUR____SIX______ONE__ or gp_EGV__NINE____EIGHT____ZERO____FOUR____FOUR______FOUR____SIX______ONE__ or gp_EGW__ZERO____TWO____FIVE____TWO____THREE______FOUR____SIX______ONE__ or gp_EGV__NINE____EIGHT____TWO____EIGHT____SIX______FOUR____SIX______ONE__ or gp_EGV__NINE____FIVE____ONE____ZERO____ZERO______FOUR____SIX______ONE__ or gp_EGW__ONE____ZERO____THREE____ONE____ONE______FOUR____SIX______ONE__

2. purine-nucleoside phosphorylase
   inosine + phosphate ⇌ hypoxanthine + α-D-ribose-1-phosphate  (cytosol)
   Genes: gp_EGV__NINE____FIVE____TWO____ONE____FIVE______FOUR____SIX______ONE__ or gp_EGW__ZERO____ONE____TWO____ONE____SIX______FOUR____SIX______ONE__ or gp_EGW__ONE____THREE____ONE____FOUR____ONE______FOUR____SIX______ONE__

3. purine-nucleoside phosphorylase
   adenosine + phosphate ⇌ adenine + α-D-ribose-1-phosphate  (cytosol)
   Genes: gp_EGV__NINE____FIVE____TWO____ONE____FIVE______FOUR____SIX______ONE__ or gp_EGW__ZERO____ONE____TWO____ONE____SIX______FOUR____SIX______ONE__ or gp_EGW__ONE____THREE____ONE____FOUR____ONE______FOUR____SIX______ONE__

4. α-D-ribose 1,5-phosphomutase
   α-D-ribose-1-phosphate ⇌ D-ribose 5-phosphate  (cytosol)
   Genes: gp_EGW__ZERO____FIVE____THREE____SIX____NINE______FOUR____SIX______ONE__ or gp_EGW__ZERO____NINE____SIX____SIX____TWO______FOUR____SIX______ONE__

5. purine-nucleoside phosphorylase
   guanosine + phosphate ⇌ guanine + α-D-ribose-1-phosphate  (cytosol)
   Genes: gp_EGV__NINE____FIVE____TWO____ONE____FIVE______FOUR____SIX______ONE__ or gp_EGW__ZERO____ONE____TWO____ONE____SIX______FOUR____SIX______ONE__ or gp_EGW__ONE____THREE____ONE____FOUR____ONE______FOUR____SIX______ONE__

6. purine-nucleoside phosphorylase
   xanthosine + phosphate → xanthine + α-D-ribose-1-phosphate  (cytosol)
   Genes: gp_EGV__NINE____FIVE____TWO____ONE____FIVE______FOUR____SIX______ONE__ or gp_EGW__ZERO____ONE____TWO____ONE____SIX______FOUR____SIX______ONE__ or gp_EGW__ONE____THREE____ONE____FOUR____ONE______FOUR____SIX______ONE__

Genes: gp_EGV__NINE____SEVEN____TWO____ONE____SIX______FOUR____SIX______ONE__, gp_EGW__ONE____TWO____NINE____SEVEN____SIX______FOUR____SIX______ONE__, gp_EGV__NINE____EIGHT____ONE____ONE____ZERO______FOUR____SIX______ONE__, gp_EGV__NINE____EIGHT____ZERO____FOUR____FOUR______FOUR____SIX______ONE__, gp_EGW__ZERO____TWO____FIVE____TWO____THREE______FOUR____SIX______ONE__, gp_EGV__NINE____EIGHT____TWO____EIGHT____SIX______FOUR____SIX______ONE__, gp_EGV__NINE____FIVE____ONE____ZERO____ZERO______FOUR____SIX______ONE__, gp_EGW__ONE____ZERO____THREE____ONE____ONE______FOUR____SIX______ONE__, gp_EGV__NINE____FIVE____TWO____ONE____FIVE______FOUR____SIX______ONE__, gp_EGW__ZERO____ONE____TWO____ONE____SIX______FOUR____SIX______ONE__, gp_EGW__ONE____THREE____ONE____FOUR____ONE______FOUR____SIX______ONE__, gp_EGW__ZERO____FIVE____THREE____SIX____NINE______FOUR____SIX______ONE__, gp_EGW__ZERO____NINE____SIX____SIX____TWO______FOUR____SIX______ONE__